MEint1953Balanced (celawson87/reverseEcology): Coenzyme A Biosynthesis|Branched-Chain Amino Acid Biosynthesis
Organism: an organism or community that the file does not name
6 reactions and 2 genes.

reaction | equation | compartment | EC | gene rule | PMID
(R)-2,3-Dihydroxy-3-methylpentanoate:NADP+ oxidoreductase | NADP + 2,3-Dihydroxy-3-methylvalerate <-> H+ + NADPH + (R)-3-Hydroxy-3-methyl-2-oxopentanoate | cytoplasm | 1.1.1.86 | kb|g.236103.CDS.1 | -
(S)-2-Aceto-2-hydroxybutanoate:NADP+ oxidoreductase (isomerizing) | 2-Aceto-2-hydroxybutanoate <-> (R)-3-Hydroxy-3-methyl-2-oxopentanoate | cytoplasm | 1.1.1.86, 5.4.99.3 | kb|g.236103.CDS.1 | -
2-Acetolactate methylmutase | ALCTT <-> 2-Oxo-3-hydroxyisovalerate | cytoplasm | 5.4.99.3, 1.1.1.86 | kb|g.236103.CDS.1 | -
(R)-2,3-Dihydroxy-3-methylbutanoate:NADP+ oxidoreductase | NADP + 2,3-Dihydroxy-isovalerate <-> H+ + NADPH + 2-Oxo-3-hydroxyisovalerate | cytoplasm | 1.1.1.86 | kb|g.236103.CDS.1 | -
2,3-Dihydroxy-3-methylbutanoate:NADP+ oxidoreductase (isomerizing) | H+ + NADPH + ALCTT <-> NADP + 2,3-Dihydroxy-isovalerate | cytoplasm | 1.1.1.86 | kb|g.236103.CDS.1 | -
(R)-Pantoate:NADP+ 2-oxidoreductase | NADP + Pantoate <-> H+ + NADPH + 2-Dehydropantoate | cytoplasm | 1.1.1.169 | kb|g.236103.CDS.215 or kb|g.236103.CDS.1 | -

Genes: kb|g.236103.CDS.1, kb|g.236103.CDS.215